One subsystem of The Consensus Genome-Scale Metabolic Model of Kluyveromyces marxianus (LabFisUFV/KmarxianusEthanol), a genome-scale metabolic model of Kluyveromyces marxianus: 14 reactions and 7 genes.

1. GTP 8,9-hydrolase, EC 3.5.4.16
   GTP + H2O → formamidopyrimidine nucleoside triphosphate + H+  (cytoplasm)
   Genes: FOL2 [KLMA_10488]

2. formamidopyrimidine nucleoside triphosphate amidohydrolase, EC 3.5.4.16
   formamidopyrimidine nucleoside triphosphate + H2O → 2,5-diaminopyrimidine nucleoside triphosphate + formate + H+  (cytoplasm)
   Genes: FOL2 [KLMA_10488]

3. 2,5-Diaminopyrimidine nucleoside triphosphate mutase, EC 3.5.4.16
   2,5-diaminopyrimidine nucleoside triphosphate → 2,5-diamino-6-(5-triphosphoryl-3,4-trihydroxy-2-oxopentyl)-amino-4-oxopyrimidine  (cytoplasm)
   Genes: FOL2 [KLMA_10488]

4. 2-Amino-4-hydroxy-6-(erythro-1,2,3-trihydroxypropyl) dihydropteridine triphosphate hydrolase, EC 3.5.4.16
   2,5-diamino-6-(5-triphosphoryl-3,4-trihydroxy-2-oxopentyl)-amino-4-oxopyrimidine → 7,8-dihydroneopterin 3-triphosphate + H2O  (cytoplasm)
   Genes: FOL2 [KLMA_10488]

5. 2-Amino-4-hydroxy-6-(erythro-1,2,3-trihydroxypropyl) dihydropteridine triphosphate phosphohydrolase (alkaline optimum), EC 3.1.3.1
   7,8-dihydroneopterin 3-triphosphate + 3 H2O → 7,8-dihydroneopterin + 2 H+ + 3 phosphate  (cytoplasm)
   Genes: PHO8 [KLMA_70377]

6. 2-amino-4-hydroxy-6-(D-erythro-1,2,3-trihydroxypropyl)-7,8-dihydropteridine glycolaldehyde-lyase, EC 4.1.2.25
   7,8-dihydroneopterin → 2-amino-6-(hydroxymethyl)-7,8-dihydropteridin-4-ol + glycolaldehyde  (cytoplasm)
   Genes: FOL1 [KLMA_10126]

7. 2-amino-4-hydroxy-6-hydroxymethyl-7,8-dihydropteridine:4-aminobenzoate 2-amino-4-hydroxydihydropteridine-6-methenyltransferase, EC 2.5.1.15
   2-amino-6-(hydroxymethyl)-7,8-dihydropteridin-4-ol + 4-aminobenzoate → 7,8-dihydropteroate + H2O  (cytoplasm)
   Genes: FOL1 [KLMA_10126]

8. 7,8-dihydropteroate:L-glutamate ligase (ADP-forming), EC 6.3.2.12, 6.3.2.17
   7,8-dihydropteroate + ATP + L-glutamate → ADP + dihydrofolic acid + H+ + phosphate  (cytoplasm)
   Genes: FOL3 [KLMA_30111] or MET7 [KLMA_20202]

9. ATP:2-amino-4-hydroxy-6-hydroxymethyl-7,8-dihydropteridine 6'-pyrophosphotransferase, EC 2.7.6.3
   2-amino-6-(hydroxymethyl)-7,8-dihydropteridin-4-ol + ATP → (2-amino-4-hydroxy-7,8-dihydropteridin-6-yl)methyl trihydrogen diphosphate + AMP + H+  (cytoplasm)
   Genes: FOL1 [KLMA_10126]

10. 2-amino-4-hydroxy-6-hydroxymethyl-7,8-dihydropteridine-diphosphate:4-aminobenzoate 2-amino-4-hydroxydihydropteridine-6-methenyltransferase, EC 2.5.1.15
   (2-amino-4-hydroxy-7,8-dihydropteridin-6-yl)methyl trihydrogen diphosphate + 4-aminobenzoate → 7,8-dihydropteroate + diphosphate  (cytoplasm)
   Genes: FOL1 [KLMA_10126]

11. chorismate:L-glutamine aminotransferase, EC 2.6.1.85
   chorismate + L-glutamine → 4-amino-4-deoxychorismate + H+ + L-glutamate  (cytoplasm)
   Genes: ABZ1 [KLMA_70193]

12. 4-amino-4-deoxychorismate pyruvate-lyase, EC 4.1.3.38
   4-amino-4-deoxychorismate → 4-aminobenzoate + pyruvate  (cytoplasm)
   Genes: ABZ2 [KLMA_10481]

13. Tetrahydrofolate:L-glutamate gamma-ligase (ADP-forming), EC 6.3.2.17
   ATP + L-glutamate + THF ⇌ 5,6,7,8-tetrahydrofolyl-L-glutamic acid + ADP + phosphate  (cytoplasm)
   Genes: FOL3 [KLMA_30111] or MET7 [KLMA_20202]

14. ATP[c]+L-glutamate[c]+THF[c]<=>ADP[c]+phosphate[c]+tetrahydrofolyl-[Glu](n)[c]
   ATP + L-glutamate + THF ⇌ ADP + phosphate + tetrahydrofolyl-[Glu](n)  (cytoplasm)
   Genes: FOL3 [KLMA_30111] or MET7 [KLMA_20202]

Genes: FOL2, FOL3, MET7, ABZ1, FOL1, PHO8, ABZ2

Subsystem: Folate biosynthesis